AGORA2 Escherichia coli PA31: Glyoxylate and dicarboxylate metabolism
Organism: Escherichia coli PA31
13 reactions and 20 genes.

1. Formate Dehydrogenase, EC 1.2.1.2
   Formate + NAD+ -> CO2 + NADH  (cytosol)
   Genes: ECPA31_RS15565 or (ECPA31_RS15580 or ECPA31_RS15575) or ECPA31_RS15570 or ECPA31_RS15450 or ECPA31_RS02575 or ECPA31_RS02585 or ECPA31_RS02580 or ECPA31_RS02565
   Rhea 15988; KEGG R00519; MetaNetX MNXR99475

2. Glycolaldehyde dehydrogenase, EC 1.2.1.21
   glycolaldehyde + H2O + NAD+ <-> glycolate + 2 H+ + NADH  (cytosol)
   Genes: ECPA31_RS15835
   MetaNetX MNXR2565

3. Glyoxylate synthase, reversible, EC 2.3.3.9
   CoA + H+ + L-malate <-> Acetyl-CoA + glyoxylate + H2O  (cytosol)
   Genes: 1005502.3.4795_44.peg
   MetaNetX MNXR3388

4. glyoxalate carboligase, EC 4.1.1.47
   2 glyoxylate + H+ -> 2-Hydroxy-3-oxopropanoate + CO2  (cytosol)
   Genes: ECPA31_RS21915
   MetaNetX MNXR2736

5. hydroxypyruvate isomerase, EC 5.3.1.22
   3-hydroxypyruvate <-> 2-Hydroxy-3-oxopropanoate  (cytosol)
   Genes: ECPA31_RS21910
   MetaNetX MNXR3014

6. tartronate semialdehyde reductase irreversible
   2-Hydroxy-3-oxopropanoate + H+ + NADH -> D-glycerate + NAD+  (cytosol)
   Genes: ECPA31_RS06515 or ECPA31_RS21905

7. tartronate semialdehyde reductase, NADP, EC 1.1.1.60
   2-Hydroxy-3-oxopropanoate + H+ + NADPH <-> D-glycerate + NADP+  (cytosol)
   Genes: ECPA31_RS06515 or ECPA31_RS21905
   MetaNetX MNXR6034

8. lacaldehyde reductase (S-propane-1,2-diol forming), EC 1.1.1.77
   H+ + (S)-lactaldehyde + NADH <-> (S)-propane-1,2-diol + NAD+  (cytosol)
   Genes: ECPA31_RS08110
   Rhea 15936; KEGG R02258; MetaNetX MNXR95714

9. Phosphoglycolate Phosphatase, EC 3.1.3.18
   2-phosphonatoglycolate(3-) + H2O -> glycolate + phosphate  (cytosol)
   Genes: ECPA31_RS05415
   MetaNetX MNXR4193

10. (R,R)-tartrate carboxy-lyase (D-glycerate-forming), irreversible
   H+ + L-tartrate -> CO2 + D-glycerate  (cytosol)
   Genes: ECPA31_RS13880 and ECPA31_RS13880

11. L(+)-tartrate dehydratase, EC 4.2.1.32
   L-tartrate -> H2O + Oxaloacetate  (cytosol)
   Genes: ECPA31_RS06805 or ECPA31_RS06810
   MetaNetX MNXR8544

12. tartrate dehydrogenase, EC 1.1.1.93
   NAD+ + L-tartrate <-> H+ + NADH + Oxaloglycolate  (cytosol)
   Genes: ECPA31_RS13880 and ECPA31_RS13880
   MetaNetX MNXR93883

13. meso-Tartaric acid:NAD+ oxidoreductase, EC 1.1.1.93
   NAD+ + meso-Tartrate <-> H+ + NADH + Oxaloglycolate  (cytosol)
   Genes: ECPA31_RS13880 and ECPA31_RS13880
   MetaNetX MNXR7120

Genes: ECPA31_RS15565, ECPA31_RS15580, ECPA31_RS15575, ECPA31_RS15570, ECPA31_RS15450, ECPA31_RS02575, ECPA31_RS02585, ECPA31_RS02580, ECPA31_RS02565, ECPA31_RS15835, ECPA31_RS21915, 1005502.3.4795_44.peg, ECPA31_RS21910, ECPA31_RS08110, ECPA31_RS05415, ECPA31_RS13880, ECPA31_RS06805, ECPA31_RS06810, ECPA31_RS06515, ECPA31_RS21905